# Cardiolipin Biosynthesis CL(18:0/22:5(7Z,10Z,13Z,16Z,19Z)/20:3(11Z,14Z,17Z)/22:5(4Z,7Z,10Z,13Z,16Z)) (SMP0213576)

Organism: Homo sapiens
Category: Metabolite Pathway / Metabolic

## Description
Cardiolipin (CL) is an important component of the inner mitochondrial membrane where it constitutes about 20% of the total lipid composition. It is essential for the optimal function of numerous enzymes that are involved in mitochondrial energy metabolism (Wikipedia). Cardiolipin biosynthesis occurs mainly in the mitochondria, but there also exists an alternative synthesis route for CDP-diacylglycerol that takes place in the endoplasmic reticulum. This second route may supplement this pathway. All membrane-localized enzymes are coloured dark green in the image. First, dihydroxyacetone phosphate (or glycerone phosphate) from glycolysis is used by the cytosolic enzyme glycerol-3-phosphate dehydrogenase [NAD(+)] to synthesize sn-glycerol 3-phosphate. Second, the mitochondrial outer membrane enzyme glycerol-3-phosphate acyltransferase esterifies an acyl-group to the sn-1 position of sn-glycerol 3-phosphate to form 1-acyl-sn-glycerol 3-phosphate (lysophosphatidic acid or LPA). Third, the enzyme 1-acyl-sn-glycerol-3-phosphate acyltransferase converts LPA into phosphatidic acid (PA or 1,2-diacyl-sn-glycerol 3-phosphate) by esterifying an acyl-group to the sn-2 position of the glycerol backbone. PA is then transferred to the inner mitochondrial membrane to continue cardiolipin synthesis. Fourth, magnesium-dependent phosphatidate cytidylyltransferase catalyzes the conversion of PA into CDP-diacylglycerol. Fifth, CDP-diacylglycerol--glycerol-3-phosphate 3-phosphatidyltransferase synthesizes phosphatidylglycerophosphate (PGP). Sixth, phosphatidylglycerophosphatase and protein-tyrosine phosphatase dephosphorylates PGP to form phosphatidylglycerol (PG). Last, cardiolipin synthase catalyzes the synthesis of cardiolipin by transferring a phosphatidyl group from a second CDP-diacylglycerol to PG. It requires a divalent metal cation cofactor.

## Proteins
Glycerol-3-phosphate dehydrogenase [NAD(+)], cytoplasmic (GPD1, P21695); 1-Acyl-sn-glycerol-3-phosphate acyltransferase epsilon (AGPAT5, Q9NUQ2); Phosphatidate cytidylyltransferase 2 (CDS2, O95674); CDP-diacylglycerol--glycerol-3-phosphate 3-phosphatidyltransferase, mitochondrial (PGS1, Q32NB8); Phosphatidylglycerophosphatase and protein-tyrosine phosphatase 1 (PTPMT1, Q8WUK0); Cardiolipin synthase (CRLS1, Q9UJA2); Glycerol-3-phosphate acyltransferase

## Genes in the diagram
GPAM

## Metabolites
CDP-DG(18:0/22:5(7Z,10Z,13Z,16Z,19Z)); Clupanodonoyl-CoA; Coenzyme A; Cytidine monophosphate; Cytidine triphosphate; Dihydroxyacetone phosphate; Glycerol 3-phosphate; Heptadecanoyl-CoA; Hydrogen Ion; LysoPA(18:0/0:0); NAD; NADH; PA(18:0/22:5(7Z,10Z,13Z,16Z,19Z)); PG(16:0/16:0); PGP(18:0/22:5(7Z,10Z,13Z,16Z,19Z)); Phosphate; Pyrophosphate; Water

## Reactions among these elements
1. Dihydroxyacetone phosphate + NADH => Glycerol 3-phosphate + NAD; catalyst: Glycerol-3-phosphate dehydrogenase [NAD(+)], cytoplasmic (GPD1)
2. LysoPA(18:0/0:0) + Clupanodonoyl-CoA => PA(18:0/22:5(7Z,10Z,13Z,16Z,19Z)) + Coenzyme A; catalyst: 1-Acyl-sn-glycerol-3-phosphate acyltransferase epsilon (AGPAT5)
3. Cytidine triphosphate + PA(18:0/22:5(7Z,10Z,13Z,16Z,19Z)) => Pyrophosphate + CDP-DG(18:0/22:5(7Z,10Z,13Z,16Z,19Z)); catalyst: Phosphatidate cytidylyltransferase 2 (CDS2)
4. CDP-DG(18:0/22:5(7Z,10Z,13Z,16Z,19Z)) + Glycerol 3-phosphate => PGP(18:0/22:5(7Z,10Z,13Z,16Z,19Z)) + Cytidine monophosphate; catalyst: CDP-diacylglycerol--glycerol-3-phosphate 3-phosphatidyltransferase, mitochondrial (PGS1)

## References
PMID 16678169, PMID 21173190, PMID 22409430, PMID 18238778, PMID 16460752, PMID 24549054, PMID 7772607, PMID 14702039, PMID 17974005